Pyrimidine metabolism - Bifidobacterium animalis RH
KEGG pathway banm00240
Organism: Bifidobacterium animalis RH (Prokaryotes > Bacteria > Actinomycetota > Bifidobacterium)
The steps and any description are KEGG's general ones. This genome's genes are matched to them by orthology.
Class: Metabolism > Nucleotide metabolism

De novo pyrimidine biosynthesis, glutamine (+ PRPP) => UMP (module M00051, complete in this genome):
1. L-Glutamine => Carbamoyl phosphate. 2 ATP + L-Glutamine + HCO3- + H2O <=> 2 ADP + Orthophosphate + L-Glutamate + Carbamoyl phosphate (R00575, EC 6.3.5.5). Catalysed by carbamoyl-phosphate synthase large subunit: carB (EN10_03190); carbamoyl-phosphate synthase small subunit: EN10_03185.
2. Carbamoyl phosphate => N-Carbamoyl-L-aspartate. Carbamoyl phosphate + L-Aspartate <=> Orthophosphate + N-Carbamoyl-L-aspartate (R01397, EC 2.1.3.2). Catalysed by aspartate carbamoyltransferase catalytic subunit: EN10_04465; aspartate carbamoyltransferase regulatory subunit: EN10_04460.
3. N-Carbamoyl-L-aspartate <=> (S)-Dihydroorotate. (S)-Dihydroorotate + H2O <=> N-Carbamoyl-L-aspartate (R01993, EC 3.5.2.3). Catalysed by dihydroorotase: EN10_04455.
4. (S)-Dihydroorotate <=> Orotate. (S)-Dihydroorotate + Quinone <=> Orotate + Hydroquinone (R01868, EC 1.3.5.2). Catalysed by dihydroorotate dehydrogenase: EN10_06860. Alternatively: (S)-Dihydroorotate + NAD+ <=> Orotate + H+ + NADH (R01869, EC 1.3.1.14). Catalysed by dihydroorotate dehydrogenase electron transfer subunit: EN10_04445; dihydroorotate dehydrogenase (NAD+) catalytic subunit: EN10_04440.
5. Orotate + 5-Phospho-alpha-D-ribose 1-diphosphate <=> Orotidine 5'-phosphate. Orotidine 5'-phosphate + Diphosphate <=> Orotate + 5-Phospho-alpha-D-ribose 1-diphosphate (R01870, EC 2.4.2.10). Catalysed by orotate phosphoribosyltransferase: EN10_04435, EN10_07475.
6. Orotidine 5'-phosphate => UMP. Orotidine 5'-phosphate <=> UMP + CO2 (R00965, EC 4.1.1.23). Catalysed by orotidine-5'-phosphate decarboxylase: EN10_03195, EN10_04450.

Pyrimidine deoxyribonucleotide biosynthesis, UDP => dTTP (module M00938, partly present):
1. UDP => dUDP. dUDP + Thioredoxin disulfide + H2O <=> Thioredoxin + UDP (R02018, EC 1.17.4.1). Catalysed by ribonucleoside-diphosphate reductase alpha chain: EN10_01660; ribonucleoside-diphosphate reductase beta chain: EN10_01655.
2. dUDP <=> dUTP. Reaction R02331. No gene is listed for this step.
3. dUTP => dUMP. dUTP + H2O <=> dUMP + Diphosphate (R02100, EC 3.6.1.23). Catalysed by dUTP diphosphatase: EN10_05530.
4. dUMP => dTMP. dUMP + 5,10-Methylenetetrahydrofolate <=> Dihydrofolate + dTMP (R02101, EC 2.1.1.45). Catalysed by thymidylate synthase: EN10_02330.
5. dTMP => dTDP. ATP + dTMP <=> ADP + dTDP (R02094, EC 2.7.4.9). Catalysed by dTMP kinase: EN10_01135.
6. dTDP <=> dTTP. Reaction R02093. No gene is listed for this step.

Pyrimidine ribonucleotide biosynthesis, UMP => UDP/UTP,CDP/CTP (module M00052, partly present):
1. UMP <=> UDP. ATP + UMP <=> ADP + UDP (R00158, EC 2.7.4.22). Catalysed by uridylate kinase: EN10_03935.
2. UDP <=> UTP. Reaction R00156. No gene is listed for this step.
3. UTP => CTP. ATP + UTP + Ammonia <=> ADP + Orthophosphate + CTP (R00571, EC 6.3.4.2). Catalysed by CTP synthase: EN10_04675. Alternatively: ATP + UTP + L-Glutamine + H2O <=> ADP + Orthophosphate + CTP + L-Glutamate (R00573, EC 6.3.4.2). Catalysed by CTP synthase: EN10_04675.
4. CTP <=> CDP. Reaction R00570. No gene is listed for this step.

Further reactions:
- Uracil => UMP. UMP + Diphosphate <=> Uracil + 5-Phospho-alpha-D-ribose 1-diphosphate (R00966, EC 2.4.2.9). Catalysed by uracil phosphoribosyltransferase: EN10_01025.
- UMP => Uridine. UMP + H2O <=> Uridine + Orthophosphate (R00963, EC 3.1.3.5). Catalysed by 5'-nucleotidase: EN10_02365.
- Uridine => Uracil. Uridine + H2O <=> Uracil + D-Ribose (R01080, EC 3.2.2.3). Catalysed by inosine/uridine nucleosidase: rihB (EN10_07275).
- dUMP => dUDP. ATP + dUMP <=> ADP + dUDP (R02098, EC 2.7.4.9). Catalysed by dTMP kinase: EN10_01135.
- dUMP => Deoxyuridine. dUMP + H2O <=> Deoxyuridine + Orthophosphate (R02102, EC 3.1.3.5). Catalysed by 5'-nucleotidase: EN10_02365.
- dTMP => Thymidine. dTMP + H2O <=> Thymidine + Orthophosphate (R01569, EC 3.1.3.5). Catalysed by 5'-nucleotidase: EN10_02365.
- dTTP => dTMP. dTTP + H2O <=> dTMP + Diphosphate (R11323, EC 3.6.1.-). Catalysed by nucleoside triphosphate pyrophosphatase: EN10_07120.
- UTP => UMP. UTP + H2O <=> UMP + Diphosphate (R00662, EC 3.6.1.-). Catalysed by nucleoside triphosphate pyrophosphatase: EN10_07120.
- UTP => dUTP. UTP + Formate <=> dUTP + CO2 + H2O (R11635, EC 1.1.98.6). Catalysed by ribonucleoside-triphosphate reductase (formate): EN10_06660.
- CTP => CMP. CTP + H2O <=> CMP + Diphosphate (R00515, EC 3.6.1.-). Catalysed by nucleoside triphosphate pyrophosphatase: EN10_07120.
- CMP => Cytidine. CMP + H2O <=> Cytidine + Orthophosphate (R00511, EC 3.1.3.5). Catalysed by 5'-nucleotidase: EN10_02365.
- CDP => dCDP. dCDP + Thioredoxin disulfide + H2O <=> Thioredoxin + CDP (R02024, EC 1.17.4.1). Catalysed by ribonucleoside-diphosphate reductase alpha chain: EN10_01660; ribonucleoside-diphosphate reductase beta chain: EN10_01655.
- dCMP => Deoxycytidine. dCMP + H2O <=> Deoxycytidine + Orthophosphate (R01664, EC 3.1.3.5). Catalysed by 5'-nucleotidase: EN10_02365.
- dCTP => dUTP. dCTP + H2O <=> dUTP + Ammonia (R02325, EC 3.5.4.13). Catalysed by dCTP deaminase: EN10_08105.
- CTP => dCTP. CTP + Formate <=> dCTP + CO2 + H2O (R11636, EC 1.1.98.6). Catalysed by ribonucleoside-triphosphate reductase (formate): EN10_06660.

Modules complete in this genome:
- De novo pyrimidine biosynthesis, glutamine (+ PRPP) => UMP (M00051)
